One subsystem of KBase model GCF_000021045.1, a genome-scale metabolic model of Azotobacter vinelandii DJ: 9 reactions and 6 genes.
The model file names no subsystems; reactions are grouped by the subsystem or pathway that their identifiers have in BiGG, VMH, KEGG or MetaCyc, so a group may be only a fragment of its pathway.

- L-2-Amino-6-oxopimelate -> H2O + H+ + tetrahydrodipicolinate in the cytosol. rxn03012 (EC 3.5.99.-), no gene assigned. KEGG R04336.
- CoA + N-Succinyl-L-2-amino-6-oxopimelate -> H2O + Succinyl-CoA + tetrahydrodipicolinate in the cytosol. Succinyl-CoA:2,3,4,5-tetrahydropyridine-2,6-dicarboxylate N-succinyltransferase (EC 2.3.1.117), encoded by AVIN_RS17820. KEGG R04365.
- H2O + Acetyl-CoA + 2-Oxoglutarate -> CoA + H+ + Homocitrate in the cytosol. acetyl-CoA:2-oxoglutarate C-acetyltransferase (thioester-hydrolysing, carboxymethyl forming) (EC 2.3.3.14, 4.1.3.21), encoded by AVIN_RS00810. KEGG R00271.
- H2O + N-Succinyl-L-2,6-diaminopimelate <-> Succinate + LL-2,6-Diaminopimelate in the cytosol. N-Succinyl-LL-2,6-diaminoheptanedioate amidohydrolase (EC 3.5.1.18), encoded by AVIN_RS17850. KEGG R02734.
- LL-2,6-Diaminopimelate <-> meso-2,6-Diaminopimelate in the cytosol. LL-2,6-Diaminoheptanedioate 2-epimerase (EC 5.1.1.7), encoded by AVIN_RS21810. KEGG R02735.
- ATP + meso-2,6-Diaminopimelate + UDP-N-acetylmuramoyl-L-alanyl-D-glutamate -> ADP + Phosphate + H+ + UDP-N-acetylmuramoyl-L-alanyl-D-gamma-glutamyl-meso-2-6-diaminopimelate in the cytosol. UDP-N-acetylmuramoyl-L-alanyl-D-glutamate:(L)-meso-2,6-diaminoheptanedioate gamma-ligase (ADP-forming) (EC 6.3.2.13), encoded by AVIN_RS06010. KEGG R02788.
- ATP + Ala-Ala + UDP-N-acetylmuramoyl-L-alanyl-D-gamma-glutamyl-meso-2-6-diaminopimelate -> ADP + Phosphate + H+ + UDP-N-acetylmuramoyl-L-alanyl-D-glutamyl-6-carboxy-L-lysyl-D-alanyl- D-alanine in the cytosol. UDP-N-acetylmuramoyl-L-alanyl-D-glutamyl-meso-2,6-diaminoheptanedioate:D-alanyl-D-alanine ligase(ADP-forming) (EC 6.3.2.10, 6.3.2.15), no gene assigned. KEGG R04617.
- H+ + meso-2,6-Diaminopimelate -> CO2 + L-Lysine in the cytosol. meso-2,6-diaminoheptanedioate carboxy-lyase (L-lysine-forming) (EC 4.1.1.20), encoded by AVIN_RS21805. KEGG R00451.
- NADPH + H+ + Dihydrodipicolinate -> NADP + tetrahydrodipicolinate in the cytosol. 2,3,4,5-Tetrahydrodipicolinate:NADP+ oxidoreductase (EC 1.3.1.26), no gene assigned. KEGG R04199.

Subsystem: Lysine biosynthesis